test (arendma/Crekapp): Glycine, serine and threonine metabolism
Organism: an organism or community that the file does not name
98 reactions and 48 genes.

1. Glycolate dehydrogenase (GCLDH), EC 1.1.99.14
   Oxidized ferredoxin + Glycolate => Reduced ferredoxin + Glyoxylate  (mitochondria)
   Genes: A8JHR1 and A8J2E9

2. alanine---glyoxylate aminotransferase (arm) (arm_AGAT)
   L-Alanine + Glyoxylate => pmet_AGAT  (mitochondria)
   Genes: A0A2K3DXV2 or A0A2K3CSV0 or A8JFJ2

3. alanine---glyoxylate aminotransferase (No1) (AGATNo1)
   pmet_AGAT [mitochondria] + 2.1204e-06 prot_A0A2K3DXV2 [cytosol] => Glycine [mitochondria] + Pyruvate [mitochondria]
   Genes: A0A2K3DXV2

4. glycine hydroxymethyltransferase (arm) (arm_GHMT)
   Glycine + H2O + 5,10-Methylenetetrahydrofolate => pmet_GHMT  (mitochondria)
   Genes: A8J4R9 or A0A2K3DQH9 or Q8W4V3

5. glycine hydroxymethyltransferase (No1) (GHMTNo1)
   pmet_GHMT [mitochondria] + 5.5556e-05 prot_A8J4R9 [cytosol] => L-Serine [mitochondria] + 5,6,7,8-Tetrahydrofolate [mitochondria]
   Genes: A8J4R9

6. serine--glyoxylate aminotransferase (No1) (SGATNo1)
   Glyoxylate [mitochondria] + L-Serine [mitochondria] + 1.4015e-05 prot_A8JFY9 [cytosol] => Glycine [mitochondria] + Hydroxypyruvate [mitochondria]
   Genes: A8JFY9

7. glycine dehydrogenase (decarboxylating) (No1) (GLYDHDNo1)
   Glycine [mitochondria] + Lipoylprotein [mitochondria] + 4.5687e-05 prot_A8HYD5 [cytosol] + 4.5687e-05 prot_A8IVM9 [cytosol] => S-Aminomethyldihydrolipoylprotein [mitochondria] + CO2 [mitochondria]
   Genes: A8IVM9 and A8HYD5

8. glycine---tRNA ligase, mitochondria (No1) (GLYTLmNo1)
   ATP [mitochondria] + Glycine [mitochondria] + tRNA(Gly) [mitochondria] + 1.747e-05 prot_A0A2K3DRT1 [cytosol] => AMP [mitochondria] + Glycyl-tRNA(Gly) [mitochondria] + H+ [mitochondria] + Diphosphate [mitochondria]
   Genes: A0A2K3DRT1

9. serine--glyoxylate aminotransferase (reversible) (No1) (SGAT_REVNo1)
   Glycine [mitochondria] + Hydroxypyruvate [mitochondria] + 1.4015e-05 prot_A8JFY9 [cytosol] => Glyoxylate [mitochondria] + L-Serine [mitochondria]
   Genes: A8JFY9

10. glycine transaminase (arm) (arm_GLYTA)
   L-Glutamate + Glyoxylate => pmet_GLYTA  (mitochondria)
   Genes: A8JFY9 or A8HZZ4 or A0A2K3DPY9

11. glycine transaminase (No1) (GLYTANo1)
   1.4015e-05 prot_A8JFY9 [cytosol] + pmet_GLYTA [mitochondria] => 2-Oxoglutarate [mitochondria] + Glycine [mitochondria]
   Genes: A8JFY9

12. glycine transaminase (No2) (GLYTANo2)
   4.0492e-05 prot_A8HZZ4 [cytosol] + pmet_GLYTA [mitochondria] => 2-Oxoglutarate [mitochondria] + Glycine [mitochondria]
   Genes: A8HZZ4

13. glycine transaminase (No3) (GLYTANo3)
   4.0492e-05 prot_A0A2K3DPY9 [cytosol] + pmet_GLYTA [mitochondria] => 2-Oxoglutarate [mitochondria] + Glycine [mitochondria]
   Genes: A0A2K3DPY9

14. glycine hydroxymethyltransferase (reversible) (arm) (arm_GHMT_REV)
   L-Serine + 5,6,7,8-Tetrahydrofolate => pmet_GHMT_REV  (mitochondria)
   Genes: A8J4R9 or A0A2K3DQH9 or Q8W4V3

15. glycine hydroxymethyltransferase (reversible) (No1) (GHMT_REVNo1)
   1.8519e-05 prot_A8J4R9 [cytosol] + pmet_GHMT_REV [mitochondria] => Glycine [mitochondria] + H2O [mitochondria] + 5,10-Methylenetetrahydrofolate [mitochondria]
   Genes: A8J4R9

16. glycine hydroxymethyltransferase (reversible) (No2) (GHMT_REVNo2)
   1.8519e-05 prot_A0A2K3DQH9 [cytosol] + pmet_GHMT_REV [mitochondria] => Glycine [mitochondria] + H2O [mitochondria] + 5,10-Methylenetetrahydrofolate [mitochondria]
   Genes: A0A2K3DQH9

17. glycine hydroxymethyltransferase (reversible) (No3) (GHMT_REVNo3)
   1.8519e-05 prot_Q8W4V3 [cytosol] + pmet_GHMT_REV [mitochondria] => Glycine [mitochondria] + H2O [mitochondria] + 5,10-Methylenetetrahydrofolate [mitochondria]
   Genes: Q8W4V3

18. glycerate dehydrogenase, mitochondrial (No1) (GLYCDHNo1)
   H+ [mitochondria] + Hydroxypyruvate [mitochondria] + NADH [mitochondria] + 2.2242e-07 prot_A8IPI7 [cytosol] => (R)-Glycerate [mitochondria] + NAD+ [mitochondria]
   Genes: A8IPI7

19. glycine hydroxymethyltransferase (No2) (GHMTNo2)
   pmet_GHMT [mitochondria] + 5.5556e-05 prot_A0A2K3DQH9 [cytosol] => L-Serine [mitochondria] + 5,6,7,8-Tetrahydrofolate [mitochondria]
   Genes: A0A2K3DQH9

20. glycine hydroxymethyltransferase (No3) (GHMTNo3)
   pmet_GHMT [mitochondria] + 5.5556e-05 prot_Q8W4V3 [cytosol] => L-Serine [mitochondria] + 5,6,7,8-Tetrahydrofolate [mitochondria]
   Genes: Q8W4V3

21. alanine---glyoxylate aminotransferase (No2) (AGATNo2)
   pmet_AGAT [mitochondria] + 2.1204e-06 prot_A0A2K3CSV0 [cytosol] => Glycine [mitochondria] + Pyruvate [mitochondria]
   Genes: A0A2K3CSV0

22. alanine---glyoxylate aminotransferase (No3) (AGATNo3)
   pmet_AGAT [mitochondria] + 2.1204e-06 prot_A8JFJ2 [cytosol] => Glycine [mitochondria] + Pyruvate [mitochondria]
   Genes: A8JFJ2

23. ATP:(R)-glycerate 3-phosphotransferase (GLYPT), EC 2.7.1.31
   ATP + (R)-Glycerate => 3-Phospho-D-glycerate + ADP + H+  (chloroplast)
   Genes: A0A2K3D6U6

24. phosphoglycerate dehydrogenase (arm) (arm_PGLYDH)
   3-Phospho-D-glycerate + NAD+ => pmet_PGLYDH  (chloroplast)
   Genes: A0A2K3DKT2 or A0A2K3DKU5 or A0A2K3DKV5

25. phosphoglycerate dehydrogenase (No1) (PGLYDHNo1)
   1.8845e-06 prot_A0A2K3DKT2 [cytosol] + pmet_PGLYDH [chloroplast] => 3-Phosphohydroxypyruvate [chloroplast] + H+ [chloroplast] + NADH [chloroplast]
   Genes: A0A2K3DKT2

26. phosphoserine aminotransferase (No1) (PSATNo1)
   3-Phosphohydroxypyruvate [chloroplast] + L-Glutamate [chloroplast] + 0.00011156 prot_A8IH03 [cytosol] => 2-Oxoglutarate [chloroplast] + O-Phospho-L-serine [chloroplast]
   Genes: A8IH03

27. aspartate aminotransferase, chloroplast (arm) (arm_ASPATh)
   2-Oxoglutarate + L-Aspartate => pmet_ASPATh  (chloroplast)
   Genes: A8I263 or A8J129 or A0A2K3E3U1

28. aspartate aminotransferase, chloroplast (No1) (ASPAThNo1)
   pmet_ASPATh [chloroplast] + 1.2801e-06 prot_A8I263 [cytosol] => L-Glutamate [chloroplast] + Oxaloacetate [chloroplast]
   Genes: A8I263

29. aspartate aminotransferase, chloroplast (reversible) (arm) (arm_ASPATh_REV)
   L-Glutamate + Oxaloacetate => pmet_ASPATh_REV  (chloroplast)
   Genes: A8I263 or A8J129 or A0A2K3E3U1

30. aspartate aminotransferase, chloroplast (reversible) (No1) (ASPATh_REVNo1)
   4.8393e-07 prot_A8I263 [cytosol] + pmet_ASPATh_REV [chloroplast] => 2-Oxoglutarate [chloroplast] + L-Aspartate [chloroplast]
   Genes: A8I263

31. (S)-2-hydroxyglutarate:NAD+ 2-oxidoreductase (reversible) (arm) (arm_2HGOR_REV)
   2-Oxoglutarate + H+ + NADH => pmet_2HGOR_REV  (chloroplast)
   Genes: A0A2K3DKT2 or A0A2K3DKU5 or A0A2K3DKV5

32. (S)-2-hydroxyglutarate:NAD+ 2-oxidoreductase (reversible) (No1) (2HGOR_REVNo1)
   0.0035613 prot_A0A2K3DKT2 [cytosol] + pmet_2HGOR_REV [chloroplast] => (S)-2-Hydroxyglutarate [chloroplast] + NAD+ [chloroplast]
   Genes: A0A2K3DKT2

33. (S)-2-hydroxyglutarate:NAD+ 2-oxidoreductase (arm) (arm_2HGOR)
   (S)-2-Hydroxyglutarate + NAD+ => pmet_2HGOR  (chloroplast)
   Genes: A0A2K3DKT2 or A0A2K3DKU5 or A0A2K3DKV5

34. (S)-2-hydroxyglutarate:NAD+ 2-oxidoreductase (No1) (2HGORNo1)
   pmet_2HGOR [chloroplast] + 1.8845e-06 prot_A0A2K3DKT2 [cytosol] => 2-Oxoglutarate [chloroplast] + H+ [chloroplast] + NADH [chloroplast]
   Genes: A0A2K3DKT2

35. (S)-2-hydroxyglutarate:NAD+ 2-oxidoreductase (No2) (2HGORNo2)
   pmet_2HGOR [chloroplast] + 1.8845e-06 prot_A0A2K3DKU5 [cytosol] => 2-Oxoglutarate [chloroplast] + H+ [chloroplast] + NADH [chloroplast]
   Genes: A0A2K3DKU5

36. (S)-2-hydroxyglutarate:NAD+ 2-oxidoreductase (No3) (2HGORNo3)
   pmet_2HGOR [chloroplast] + 1.8845e-06 prot_A0A2K3DKV5 [cytosol] => 2-Oxoglutarate [chloroplast] + H+ [chloroplast] + NADH [chloroplast]
   Genes: A0A2K3DKV5

37. (S)-2-hydroxyglutarate:NAD+ 2-oxidoreductase (reversible) (No2) (2HGOR_REVNo2)
   0.0035613 prot_A0A2K3DKU5 [cytosol] + pmet_2HGOR_REV [chloroplast] => (S)-2-Hydroxyglutarate [chloroplast] + NAD+ [chloroplast]
   Genes: A0A2K3DKU5

38. (S)-2-hydroxyglutarate:NAD+ 2-oxidoreductase (reversible) (No3) (2HGOR_REVNo3)
   0.0035613 prot_A0A2K3DKV5 [cytosol] + pmet_2HGOR_REV [chloroplast] => (S)-2-Hydroxyglutarate [chloroplast] + NAD+ [chloroplast]
   Genes: A0A2K3DKV5

39. aspartate kinase (arm) (arm_ASPK)
   L-Aspartate + ATP => pmet_ASPK  (chloroplast)
   Genes: A0A2K3DBP3 or A0A2K3CNJ5

40. aspartate kinase (No1) (ASPKNo1)
   pmet_ASPK [chloroplast] + 1.1871e-05 prot_A0A2K3DBP3 [cytosol] => 4-Phospho-L-aspartate [chloroplast] + ADP [chloroplast]
   Genes: A0A2K3DBP3

41. aspartate-semialdehyde dehydrogenase (No1) (ASADHNo1)
   4-Phospho-L-aspartate [chloroplast] + H+ [chloroplast] + NADPH [chloroplast] + 1.7806e-05 prot_A8J173 [cytosol] => L-Aspartate 4-semialdehyde [chloroplast] + NADP+ [chloroplast] + Phosphate [chloroplast]
   Genes: A8J173

42. homoserine dehydrogenase (arm) (arm_HSDH)
   L-Aspartate 4-semialdehyde + H+ + NADPH => pmet_HSDH  (chloroplast)
   Genes: A0A2K3E2W1 or A0A2K3CNJ5

43. homoserine dehydrogenase (No1) (HSDHNo1)
   pmet_HSDH [chloroplast] + 1.2302e-05 prot_A0A2K3E2W1 [cytosol] => L-Homoserine [chloroplast] + NADP+ [chloroplast]
   Genes: A0A2K3E2W1

44. homoserine kinase (HSK), EC 2.7.1.39
   ATP + L-Homoserine => ADP + H+ + O-Phospho-L-homoserine  (chloroplast)
   Genes: A0A2K3E0L4

45. threonine synthase (No1) (THRSNo1)
   H2O [chloroplast] + O-Phospho-L-homoserine [chloroplast] + 6.8083e-08 prot_A8HZZ1 [cytosol] => Phosphate [chloroplast] + L-Threonine [chloroplast]
   Genes: A8HZZ1

46. threonine aldolase (No1) (THRANo1)
   L-Threonine [chloroplast] + 6.4599e-06 prot_A8ICF1 [cytosol] => Acetaldehyde [chloroplast] + Glycine [chloroplast]
   Genes: A8ICF1

47. threonine aldolase (reversible) (No1) (THRA_REVNo1)
   Acetaldehyde [chloroplast] + Glycine [chloroplast] + 1.3524e-06 prot_A8ICF1 [cytosol] => L-Threonine [chloroplast]
   Genes: A8ICF1

48. homoserine dehydrogenase (No2) (HSDHNo2)
   1.2302e-05 prot_A0A2K3CNJ5 [cytosol] + pmet_HSDH [chloroplast] => L-Homoserine [chloroplast] + NADP+ [chloroplast]
   Genes: A0A2K3CNJ5

49. aspartate kinase (No2) (ASPKNo2)
   pmet_ASPK [chloroplast] + 1.1871e-05 prot_A0A2K3CNJ5 [cytosol] => 4-Phospho-L-aspartate [chloroplast] + ADP [chloroplast]
   Genes: A0A2K3CNJ5

50. aspartate aminotransferase, chloroplast (reversible) (No2) (ASPATh_REVNo2)
   4.8393e-07 prot_A8J129 [cytosol] + pmet_ASPATh_REV [chloroplast] => 2-Oxoglutarate [chloroplast] + L-Aspartate [chloroplast]
   Genes: A8J129

51. aspartate aminotransferase, chloroplast (reversible) (No3) (ASPATh_REVNo3)
   4.8393e-07 prot_A0A2K3E3U1 [cytosol] + pmet_ASPATh_REV [chloroplast] => 2-Oxoglutarate [chloroplast] + L-Aspartate [chloroplast]
   Genes: A0A2K3E3U1

52. aspartate aminotransferase, chloroplast (No2) (ASPAThNo2)
   pmet_ASPATh [chloroplast] + 1.2801e-06 prot_A8J129 [cytosol] => L-Glutamate [chloroplast] + Oxaloacetate [chloroplast]
   Genes: A8J129

53. aspartate aminotransferase, chloroplast (No3) (ASPAThNo3)
   pmet_ASPATh [chloroplast] + 1.2801e-06 prot_A0A2K3E3U1 [cytosol] => L-Glutamate [chloroplast] + Oxaloacetate [chloroplast]
   Genes: A0A2K3E3U1

54. phosphoserine phosphatase (No1) (PSPNo1)
   H2O [chloroplast] + O-Phospho-L-serine [chloroplast] + 0.0015263 prot_A0A2K3DTJ6 [cytosol] => Phosphate [chloroplast] + L-Serine [chloroplast]
   Genes: A0A2K3DTJ6

55. threonine ammonia-lyase (serine) (No1) (THRALNo1)
   L-Serine [chloroplast] + 9.6787e-07 prot_A0A2K3DZY2 [cytosol] => Ammonium [chloroplast] + Pyruvate [chloroplast]
   Genes: A0A2K3DZY2

56. threonine ammonia-lyase (serine) (reversible) (No1) (THRAL_REVNo1)
   Ammonium [chloroplast] + Pyruvate [chloroplast] + 9.6787e-07 prot_A0A2K3DZY2 [cytosol] => L-Serine [chloroplast]
   Genes: A0A2K3DZY2

57. phosphoglycerate dehydrogenase (No2) (PGLYDHNo2)
   1.8845e-06 prot_A0A2K3DKU5 [cytosol] + pmet_PGLYDH [chloroplast] => 3-Phosphohydroxypyruvate [chloroplast] + H+ [chloroplast] + NADH [chloroplast]
   Genes: A0A2K3DKU5

58. phosphoglycerate dehydrogenase (No3) (PGLYDHNo3)
   1.8845e-06 prot_A0A2K3DKV5 [cytosol] + pmet_PGLYDH [chloroplast] => 3-Phosphohydroxypyruvate [chloroplast] + H+ [chloroplast] + NADH [chloroplast]
   Genes: A0A2K3DKV5

59. alanine---glyoxylate aminotransferase, glyoxysome (arm) (arm_AGATx)
   L-Alanine + Glyoxylate => pmet_AGATx  (glyoxysome)
   Genes: A0A2K3DXV2 or A0A2K3CSV0 or A8JFJ2

60. alanine---glyoxylate aminotransferase, glyoxysome (No1) (AGATxNo1)
   2.1204e-06 prot_A0A2K3DXV2 [cytosol] + pmet_AGATx [glyoxysome] => Glycine [glyoxysome] + Pyruvate [glyoxysome]
   Genes: A0A2K3DXV2

61. Acetyl-CoA:glycine C-acetyltransferase (GLYATx), EC 2.3.1.29
   Acetyl-CoA + Glycine => L-2-Amino-3-oxobutanoic acid + CoA + H+  (glyoxysome)
   Genes: A0A2K3DVF9

62. L-2-amino-3-oxobutanoate decarboxylation (spontaneous) (AOBUTDxs), EC 1.1.1.381
   L-2-Amino-3-oxobutanoic acid + H+ => Aminoacetone + CO2  (glyoxysome)

63. amine oxidase, glyoxysomal (AMO), EC 1.4.3.4, 1.4.3.6
   Aminoacetone + H+ + H2O + O2 => Hydrogen peroxide + Methylglyoxal + Ammonium  (glyoxysome)
   Genes: A0A2K3DDL8

64. Acetyl-CoA:glycine C-acetyltransferase (reversible) (GLYATx_REV), EC 2.3.1.29
   L-2-Amino-3-oxobutanoic acid + CoA + H+ => Acetyl-CoA + Glycine  (glyoxysome)
   Genes: A0A2K3DVF9

65. alanine---glyoxylate aminotransferase, glyoxysome (No2) (AGATxNo2)
   2.1204e-06 prot_A0A2K3CSV0 [cytosol] + pmet_AGATx [glyoxysome] => Glycine [glyoxysome] + Pyruvate [glyoxysome]
   Genes: A0A2K3CSV0

66. alanine---glyoxylate aminotransferase, glyoxysome (No3) (AGATxNo3)
   2.1204e-06 prot_A8JFJ2 [cytosol] + pmet_AGATx [glyoxysome] => Glycine [glyoxysome] + Pyruvate [glyoxysome]
   Genes: A8JFJ2

67. dihydrolipoyl dehydrogenase (No1) (DHLDHNo1)
   Dihydrolipolprotein [mitochondria] + NAD+ [mitochondria] + 3.0899e-07 prot_A8J1T4 [cytosol] => H+ [mitochondria] + Lipoylprotein [mitochondria] + NADH [mitochondria]
   Genes: A8J1T4

68. Phosphoglycolate phosphatase, chloroplast (No1) (PGLYCPhNo1)
   2-Phosphoglycolate [chloroplast] + H2O [chloroplast] + 9.5129e-07 prot_A0A2K3DWX2 [cytosol] => Glycolate [chloroplast] + Phosphate [chloroplast]
   Genes: A0A2K3DWX2

69. threonine---tRNA ligase, mitochondria (No1) (THRTLmNo1)
   ATP [mitochondria] + L-Threonine [mitochondria] + tRNA(Thr) [mitochondria] + 8.3668e-05 prot_A0A2K3DNH7 [cytosol] => AMP [mitochondria] + H+ [mitochondria] + Diphosphate [mitochondria] + L-Threonyl-tRNA(Thr) [mitochondria]
   Genes: A0A2K3DNH7

70. D-Glycerate:NADP+ 2-oxidoreductase (GLYCOR_nadp), EC 1.1.1.79, 1.1.1.81
   (R)-Glycerate + NADP+ => H+ + Hydroxypyruvate + NADPH  (cytosol)
   Genes: A0A2K3CU69 or A0A2K3E0X4

71. D-Glycerate:NADP+ 2-oxidoreductase (reversible) (GLYCOR_nadp_REV), EC 1.1.1.79, 1.1.1.81
   H+ + Hydroxypyruvate + NADPH => (R)-Glycerate + NADP+  (cytosol)
   Genes: A0A2K3CU69 or A0A2K3E0X4

72. serine---pyruvate transaminase (reversible) (No1) (SPTA_REVNo1)
   L-Alanine + Hydroxypyruvate + 3.2451e-05 prot_A8JFY9 => Pyruvate + L-Serine  (cytosol)
   Genes: A8JFY9

73. serine---pyruvate transaminase (No1) (SPTANo1)
   Pyruvate + L-Serine + 1.4015e-05 prot_A8JFY9 => L-Alanine + Hydroxypyruvate  (cytosol)
   Genes: A8JFY9

74. threonine ammonia-lyase (D-serine) (reversible) (No1) (THRAL2_REVNo1)
   Ammonium + Pyruvate + 0.0007716 prot_A8J977 => D-Serine  (cytosol)
   Genes: A8J977

75. threonine ammonia-lyase (D-serine) (No1) (THRAL2No1)
   D-Serine + 0.00089606 prot_A8J977 => Ammonium + Pyruvate  (cytosol)
   Genes: A8J977

76. Serine racemase (reversible) (No1) (SERR_REVNo1)
   D-Serine + 0.00089606 prot_A8J977 => L-Serine  (cytosol)
   Genes: A8J977

77. Serine racemase (No1) (SERRNo1)
   L-Serine + 0.0007716 prot_A8J977 => D-Serine  (cytosol)
   Genes: A8J977

78. serine---tRNA ligase (arm) (arm_SERTL)
   ATP + L-Serine + tRNA(Ser) => pmet_SERTL  (cytosol)
   Genes: A0A2K3E0P9 or A8IRT6 or A0A2K3E0P0

79. serine---tRNA ligase (No1) (SERTLNo1)
   pmet_SERTL + 4.0258e-05 prot_A0A2K3E0P9 => AMP + H+ + Diphosphate + L-Seryl-tRNA(Ser)  (cytosol)
   Genes: A0A2K3E0P9

80. serine-tRNA aminoacylhydrolase (arm) (arm_SERTAH)
   H2O + L-Seryl-tRNA(Ser) => pmet_SERTAH  (cytosol)
   Genes: A0A2K3CS54 or A0A2K3E085

81. serine-tRNA aminoacylhydrolase (No1) (SERTAHNo1)
   0.00021368 prot_A0A2K3CS54 + pmet_SERTAH => L-Serine + tRNA(Ser)  (cytosol)
   Genes: A0A2K3CS54

82. serine-tRNA aminoacylhydrolase (No2) (SERTAHNo2)
   0.00021368 prot_A0A2K3E085 + pmet_SERTAH => L-Serine + tRNA(Ser)  (cytosol)
   Genes: A0A2K3E085

83. serine---tRNA ligase (No2) (SERTLNo2)
   pmet_SERTL + 4.0258e-05 prot_A8IRT6 => AMP + H+ + Diphosphate + L-Seryl-tRNA(Ser)  (cytosol)
   Genes: A8IRT6

84. serine---tRNA ligase (No3) (SERTLNo3)
   pmet_SERTL + 4.0258e-05 prot_A0A2K3E0P0 => AMP + H+ + Diphosphate + L-Seryl-tRNA(Ser)  (cytosol)
   Genes: A0A2K3E0P0

85. dihydrolipoamide dehydrogenase (E3), chloroplast (PDHe3hr), EC 1.8.1.4
   Dihydrolipoamide + NAD+ => H+ + Lipoamide + NADH  (chloroplast)
   Genes: A0A2K3E5Y6

86. dihydrolipoamide dehydrogenase (E3), chloroplast (reversible) (PDHe3hr_REV), EC 1.8.1.4
   H+ + Lipoamide + NADH => Dihydrolipoamide + NAD+  (chloroplast)
   Genes: A0A2K3E5Y6

87. glycine---tRNA ligase (arm) (arm_GLYTL)
   ATP + Glycine + tRNA(Gly) => pmet_GLYTL  (cytosol)
   Genes: A0A2K3D9Z9 or A0A2K3DRT1

88. glycine---tRNA ligase (No1) (GLYTLNo1)
   pmet_GLYTL + 1.747e-05 prot_A0A2K3D9Z9 => AMP + Glycyl-tRNA(Gly) + H+ + Diphosphate  (cytosol)
   Genes: A0A2K3D9Z9

89. glycine-tRNA aminoacylhydrolase (arm) (arm_GLYTAH)
   Glycyl-tRNA(Gly) + H2O => pmet_GLYTAH  (cytosol)
   Genes: A0A2K3CS54 or A0A2K3E085

90. glycine-tRNA aminoacylhydrolase (No1) (GLYTAHNo1)
   0.00021368 prot_A0A2K3CS54 + pmet_GLYTAH => Glycine + tRNA(Gly)  (cytosol)
   Genes: A0A2K3CS54

91. glycine-tRNA aminoacylhydrolase (No2) (GLYTAHNo2)
   0.00021368 prot_A0A2K3E085 + pmet_GLYTAH => Glycine + tRNA(Gly)  (cytosol)
   Genes: A0A2K3E085

92. glycine---tRNA ligase (No2) (GLYTLNo2)
   pmet_GLYTL + 1.747e-05 prot_A0A2K3DRT1 => AMP + Glycyl-tRNA(Gly) + H+ + Diphosphate  (cytosol)
   Genes: A0A2K3DRT1

93. threonine---tRNA ligase (arm) (arm_THRTL)
   ATP + L-Threonine + tRNA(Thr) => pmet_THRTL  (cytosol)
   Genes: A0A2K3D985 or A0A2K3DNH7

94. threonine---tRNA ligase (No1) (THRTLNo1)
   pmet_THRTL + 8.3668e-05 prot_A0A2K3D985 => AMP + H+ + Diphosphate + L-Threonyl-tRNA(Thr)  (cytosol)
   Genes: A0A2K3D985

95. threonine-tRNA aminoacylhydrolase (arm) (arm_THRTAH)
   H2O + L-Threonyl-tRNA(Thr) => pmet_THRTAH  (cytosol)
   Genes: A0A2K3CS54 or A0A2K3E085

96. threonine-tRNA aminoacylhydrolase (No1) (THRTAHNo1)
   0.00021368 prot_A0A2K3CS54 + pmet_THRTAH => L-Threonine + tRNA(Thr)  (cytosol)
   Genes: A0A2K3CS54

97. threonine-tRNA aminoacylhydrolase (No2) (THRTAHNo2)
   0.00021368 prot_A0A2K3E085 + pmet_THRTAH => L-Threonine + tRNA(Thr)  (cytosol)
   Genes: A0A2K3E085

98. threonine---tRNA ligase (No2) (THRTLNo2)
   pmet_THRTL + 8.3668e-05 prot_A0A2K3DNH7 => AMP + H+ + Diphosphate + L-Threonyl-tRNA(Thr)  (cytosol)
   Genes: A0A2K3DNH7

Genes: A0A2K3DVF9, A0A2K3CU69, A0A2K3E0X4, A0A2K3DDL8, A8JHR1, A8J2E9, A0A2K3D6U6, A0A2K3E0L4, A0A2K3E5Y6, A8I263, A8J129, A0A2K3E3U1, A0A2K3DXV2, A0A2K3CSV0, A8JFJ2, A8J4R9, A0A2K3DQH9, Q8W4V3, A8JFY9, A8ICF1, A0A2K3DZY2, A0A2K3DKT2, A0A2K3DKU5, A0A2K3DKV5, A8J977, A8J1T4, A8IPI7, A8IVM9, A8HYD5, A8HZZ4, A0A2K3DPY9, A0A2K3D9Z9, A0A2K3DRT1, A0A2K3DWX2, A8IH03, A0A2K3DTJ6, A0A2K3E0P9, A8IRT6, A0A2K3E0P0, A8HZZ1, A0A2K3D985, A0A2K3DNH7, A0A2K3CS54, A0A2K3E085, A8J173, A0A2K3DBP3, A0A2K3CNJ5, A0A2K3E2W1